Aminoacyl-tRNA biosynthesis - Arthrobacter sp. NyZ413
KEGG pathway artn00970
Organism: Arthrobacter sp. NyZ413 (Prokaryotes > Bacteria > Actinomycetota > Arthrobacter)
Derived from the reference map by orthology, which does not show that the pathway is active here.
Class: Genetic Information Processing > Translation

[Reactions]
  L-Asparaginyl-tRNA(Asn) => L-Aspartyl-tRNA(Asn). L-Asparaginyl-tRNA(Asn) + L-Glutamate + Orthophosphate + ADP <=> L-Aspartyl-tRNA(Asn) + L-Glutamine + ATP + H2O (R04212, EC 6.3.5.6). Catalysed by aspartyl-tRNA(Asn)/glutamyl-tRNA(Gln) amidotransferase subunit A: gatA (ABCW42_06625), ABCW42_20035; aspartyl-tRNA(Asn)/glutamyl-tRNA(Gln) amidotransferase subunit B: gatB (ABCW42_06630); aspartyl-tRNA(Asn)/glutamyl-tRNA(Gln) amidotransferase subunit C: gatC (ABCW42_06620).
  Glutaminyl-tRNA => L-Glutamyl-tRNA(Gln). Glutaminyl-tRNA + L-Glutamate + Orthophosphate + ADP <=> L-Glutamyl-tRNA(Gln) + L-Glutamine + ATP + H2O (R03905, EC 6.3.5.7). Catalysed by aspartyl-tRNA(Asn)/glutamyl-tRNA(Gln) amidotransferase subunit A: gatA, ABCW42_20035; aspartyl-tRNA(Asn)/glutamyl-tRNA(Gln) amidotransferase subunit B: gatB; aspartyl-tRNA(Asn)/glutamyl-tRNA(Gln) amidotransferase subunit C: gatC.
  L-Glutamate => L-Glutamyl-tRNA(Glu). tRNA(Glu) + L-Glutamate + ATP <=> L-Glutamyl-tRNA(Glu) + Diphosphate + AMP (R05578, EC 6.1.1.17). Catalysed by glutamyl-tRNA synthetase: gltX (ABCW42_13220), gluQRS (ABCW42_19155).

[Other genes on the map]
  ABCW42_00055: tRNA-Ala [K14218]
  ABCW42_12475: tRNA-Ala [K14218]
  ABCW42_12570: tRNA-Ala [K14218]
  ABCW42_15065: tRNA-Ala [K14218]
  ABCW42_02810: tRNA-Arg [K14219]
  ABCW42_04655: tRNA-Arg [K14219]
  ABCW42_12775: tRNA-Arg [K14219]
  ABCW42_13745: tRNA-Arg [K14219]
  ABCW42_06865: tRNA-Asn [K14220]
  ABCW42_06880: tRNA-Asn [K14220]
  ABCW42_01400: tRNA-Asp [K14221]
  ABCW42_01335: tRNA-Cys [K14222]
  ABCW42_08495: tRNA-Cys [K14222]
  ABCW42_06275: tRNA-Gln [K14223]
  ABCW42_13210: tRNA-Gln [K14223]
  ABCW42_01395: tRNA-Glu [K14224]
  ABCW42_13205: tRNA-Glu [K14224]
  ABCW42_08475: tRNA-Gly [K14225]
  ABCW42_08485: tRNA-Gly [K14225]
  ABCW42_08500: tRNA-Gly [K14225]
  ABCW42_12705: tRNA-Gly [K14225]
  ABCW42_18690: tRNA-Gly [K14225]
  ABCW42_12815: tRNA-His [K14226]
  ABCW42_00045: tRNA-Ile [K14227]
  ABCW42_00165: tRNA-Leu [K14228]
  ABCW42_05985: tRNA-Leu [K14228]
  ABCW42_08660: tRNA-Leu [K14228]
  ABCW42_11660: tRNA-Leu [K14228]
  ABCW42_13325: tRNA-Leu [K14228]
  ABCW42_00710: tRNA-Lys [K14229]
  ABCW42_13305: tRNA-Lys [K14229]
  ABCW42_13310: tRNA-Lys [K14229]
  ABCW42_06920: tRNA-Ile [K14230]
  ABCW42_14345: tRNA-Met [K14230]
  ABCW42_14350: tRNA-Met [K14230]
  ABCW42_15920: tRNA-Met [K14230]
  ABCW42_01405: tRNA-Phe [K14231]
  ABCW42_07745: tRNA-Pro [K14232]
  ABCW42_12700: tRNA-Pro [K14232]
  ABCW42_17275: tRNA-Pro [K14232]
  ABCW42_01815: tRNA-Ser [K14233]
  ABCW42_02620: tRNA-Ser [K14233]
  ABCW42_02855: tRNA-Ser [K14233]
  ABCW42_02890: tRNA-Ser [K14233]
  ABCW42_02930: tRNA-Thr [K14234]
  ABCW42_03155: tRNA-Thr [K14234]
  ABCW42_15925: tRNA-Thr [K14234]
  ABCW42_15695: tRNA-Trp [K14235]
  ABCW42_16025: tRNA-Tyr [K14236]
  ABCW42_08480: tRNA-Val [K14237]
  ABCW42_08490: tRNA-Val [K14237]
  ABCW42_08505: tRNA-Val [K14237]
  ABCW42_12920: tRNA-Val [K14237]
  ABCW42_09630: tRNA-Sec [K14238]
